61648.5 (emmamglass/ProbioticsAndWomensHealth): Reactions with no subsystem
Organism: Kluyvera intermedia
124 reactions and 257 genes.
Identifiers like srq:SR187_6300 are KEGG genes, often of other species, which seem to stand in for this genome's matching genes.

reaction | equation | compartment | EC | gene rule | PMID
N-Acetylmuramoyl-Ala amidohydrolase | N-Acetylmuramoyl-Ala + H2O <-> N-Acetyl-D-muramoate + L-Alanine | cytosol | 3.5.1.28 | srq:SR187_6300 or cpo:COPRO5265_1143 or non:NOS3756_29020 or kin:AB182_06260 or rsn:RSPO_m00622 or pdz:HHA33_07230 or bst:GYO_0252 or rli:RLO149_c011420 or kin:AB182_22905 or seqo:SE1039_01490 or jeh:EJN90_06415 or cth:Cthe_0605 or roc:HF520_02550 or asm:MOUSESFB_0218 | -
Protein biosynthesis | 0.5 L-Alanine + 0.25 L-Arginine + 0.5 L-Asparagine + 0.5 L-Aspartate + 0.05 L-Cysteine + 0.25 L-Glutamine + 0.5 L-Glutamate + 0.5 Glycine + 0.05 L-Histidine + 0.5 L-Isoleucine + 0.5 L-Leucine + 0.5 L-Lysine + 0.25 L-Methionine + 0.5 L-Phenylalanine + 0.25 L-Proline + 0.5 L-Serine + 0.5 L-Threonine + 0.05 L-Tryptophan + 0.25 L-Tyrosine + 0.5 L-Valine + H2O + 20 ATP -> Protein biosynthesis + 20 ADP + 20 Phosphate | cytosol | - | - | -
Biomass Reaction | 0.4 Protein biosynthesis + 0.15 RNA transcription + 0.05 DNA replication + 0.05 Lipid + 0.2 Cell Wall polymer + 0.2 Cofactor Pool + 20 H2O + 20 ATP -> Biomass + 20 ADP + 20 Phosphate | cytosol | - | - | -
Purine-Nucleoside:Phosphate Ribosyltransferase | Purine + Ribose 1-phosphate -> Phosphate + Nebularine | cytosol | 2.4.2.1 | apv:Apar_0977 or kin:AB182_21820 | -
L-Serine hydro-lyase (adding homocysteine) | L-Serine + Selenohomocysteine <-> Selenocystathionine + H2O | cytosol | 4.2.1.22 | kin:AB182_04170 | -
Selenocystathionine Lysteine-lyase (deaminating) | Selenocystathionine + H2O <-> NH3 + 2-Oxobutyrate + Selenocysteine | cytosol | 4.4.1.1 | kin:AB182_04165 | -
(S)-2-Aceto-2-hydroxybutanoate pyruvate-lyase (carboxylating) | 2-Oxobutyrate + 2-Hydroxyethyl-ThPP <-> 2-Aceto-2-hydroxybutanoate + TPP | cytosol | 2.2.1.6 | kin:AB182_24345 or kin:AB182_21315 or kin:AB182_25435 or rub:GBA63_11955 or kin:AB182_21320 or kin:AB182_25430 or kin:AB182_13960 or mety:MRY16398_54740 | -
(S)-2-Acetolactate pyruvate-lyase (carboxylating) | 2-Hydroxyethyl-ThPP + Pyruvate <-> (2S)-2-hydroxy-2-methyl-3-oxobutanoate + TPP | cytosol | 2.2.1.6 | kin:AB182_24345 or kin:AB182_21315 or kin:AB182_25435 or rub:GBA63_11955 or kin:AB182_21320 or kin:AB182_25430 or kin:AB182_13960 or mety:MRY16398_54740 | -
2-Acetolactate pyruvate-lyase (carboxylating) | Pyruvate + 2-Hydroxyethyl-ThPP <-> TPP + ALCTT | cytosol | 2.2.1.6 | kin:AB182_24345 or kin:AB182_21315 or kin:AB182_25435 or rub:GBA63_11955 or kin:AB182_21320 or kin:AB182_25430 or kin:AB182_13960 | -
Dihydrolipoamide Dehydrogenase | Dihydrolipoamide + NAD <-> Lipoamide + NADH + H+ | cytosol | 1.8.1.4 | kin:AB182_21130 or pgm:PGRAT_22890 or ltr:EVS81_12855 or hgi:ABY42_14755 | -
3-Methyl-2-Oxobutanoate:Lipoamide Oxidoreductase(Decarboxylating And Acceptor-2-Methylpropanoylating) | H+ + 3-Methyl-2-oxobutanoate + Lipoamide -> S-(2-Methylpropionyl)-dihydrolipoamide + CO2 | cytosol | 1.2.4.4 | sta:STHERM_c19760 | -
2-oxoisovalerate dehydrogenase, putative / 3-methyl-2-oxobutanoate dehydrogenase, putative / branched-chain alpha-keto acid dehydrogenase E1 alpha subunit, putative | 2-Oxo-3-methylvalerate + H+ + Lipoamide <-> S-(2-Methylbutanoyl)-dihydrolipoamide + CO2 | cytosol | 1.2.4.4 | sta:STHERM_c19760 | -
PYRUVATEDECARB-RXN | Pyruvate + H+ + Lipoamide -> S-Acetyldihydrolipoamide + CO2 | cytosol | 1.2.4.1 | mety:MRY16398_47040 | -
Aconitate Hydratase, Glyoxysome | Citrate <-> Isocitrate | cytosol | 4.2.1.3 | kin:AB182_13085 or kin:AB182_18895 or hyf:DTO96_101282 or kin:AB182_21120 | -
Citrate Oxaloacetate-Lyase (Forming Acetate From The Pro-S Carboxymethyl Group Of Citrate) | Citrate <-> Acetate + Oxaloacetate | cytosol | 4.1.3.6 | kin:AB182_03485 or kin:AB182_03475 or kin:AB182_03480 or ebc:C2U52_30130 or cfi:Celf_2555 | -
Acetate:citrate-(pro-3S)-lyase(thiol-form) ligase (AMP-forming) | Citrate (pro-3S)-lyase (thiol form) + ATP + Acetate <-> Citrate (pro-3S)-lyase (acetyl form) + PPi + AMP + H+ | cytosol | 6.2.1.22 | kin:AB182_03470 | -
O3-Acetyl-L-serine acetate-lyase (adding hydrogen sulfide) | H2S2O3 + O-Acetyl-L-serine + trdrd <-> Acetate + H+ + Sulfite + L-Cysteine + trdox | cytosol | 2.5.1.47, 2.5.1.49 | pfla:Pflav_073950 or mgy:MGMSRv2__0393 or kin:AB182_06330 or kin:AB182_19715 | -
acetyl-[acyl-carrier-protein]: malonateS-[acyl-carrier-protein]transferase | Malonate + H+ + Acetyl-ACP <-> Acetate + Malonyl-acyl-carrierprotein- | cytosol | 2.3.1.187 | kin:AB182_27605 | -
Hydrogen Sulfide Nadp Oxidoreductase | 3 H2O + NADP + H2S <-> NADPH + 5 H+ + Sulfite | cytosol | - | kin:AB182_04545 or mety:MRY16398_10350 or pmar:B0X71_11160 or rpc:RPC_0660 or pste:PSTEL_14020 | -
O-Succinylhomoserine (Thiol)-Lyase | L-Cysteine + O-Succinyl-L-homoserine -> Succinate + H+ + Cystathionine | cytosol | 2.5.1.48 | kin:AB182_24510 | -
rxn03282 | 5beta-Cholestane-3alpha,7alpha,26-triol + NAD <-> 3alpha,7alpha-Dihydroxy-5beta-cholestan-26-al + NADH + H+ | cytosol | 1.1.1.1 | bpe:BP0777 or reh:H16_B1699 or trb:HB776_05105 or abal:ABLAC_14750 or reh:H16_B0517 or gym:GYMC10_3212 or kin:AB182_24755 | -
3alpha,7alpha-Dihydroxy-5beta-cholestan-26-al:NAD+ oxidoreductase | H2O + NAD + 3alpha,7alpha-Dihydroxy-5beta-cholestan-26-al <-> 3alpha,7alpha-Dihydroxy-5beta-cholestanate + NADH + 2 H+ | cytosol | 1.2.1.3 | kin:AB182_11770 or sld:T261_0279 | -
Pled | 2 GTP <-> 2 PPi + 2 H+ + cdiGMP | cytosol | 2.7.7.65 | gee:GM3708_805 or kin:AB182_09825 or cpaf:C6V80_04745 or ade:Adeh_1368 or trb:HB776_11410 or tli:Tlie_1854 or dsf:UWK_00171 or acp:A2cp1_2397 or azz:DEW08_10725 or rpod:E0E05_07375 or dug:HH213_08985 or mya:MORIYA_0057 or dsh:Dshi_2820 or wsu:WS0414 or gph:GEMMAAP_03145 or ccx:COCOR_04267 or azd:CDA09_05690 or pll:I858_014285 or acp:A2cp1_2585 or ade:Adeh_3473 or ack:C380_00120 or mzi:HWN40_09105 or azt:TSH58p_06085 or mpy:Mpsy_1340 or pnp:IJ22_31720 or nlc:EBAPG3_009105 or mbu:Mbur_2108 or dou:BMF77_00521 or nja:NSJP_1435 or afw:Anae109_2257 or dalk:DSCA_18480 or syj:D082_17190 or rpa:RPA3132 or jal:BZG29_10275 or syz:MYO_12290 or kst:KSMBR1_1896 or swo:Swol_0600 or tvr:TVD_07170 or tjr:TherJR_1765 | -
Phosphodiesterase (Misleading) | cdiGMP + H2O <-> 5'-Phosphoguanylyl(3'->5')guanosine + H+ | cytosol | 3.1.4.52 | gxl:H845_206 or eoc:CE10_4853 or kna:B0W47_00985 or vqi:CCZ37_04540 or vvu:VV2_0138 or elh:ETEC_4447 or sft:NCTC1_01884 or kin:AB182_04150 or cama:F384_07100 or mad:HP15_p187g91 or cir:C2U53_22115 or eun:UMNK88_pEnt24 or van:VAA_03252 or sbz:A464_1722 | -
deoxycholoyl-CoA hydrolase | Deoxycholoyl-CoA + H2O -> Deoxycholate + CoA + H+ | cytosol | 3.1.2.26 | ag:ACF20987 | -
Geranylgeranyl Reductase | Geranylgeranyl diphosphate + NADPH + 5 H+ <-> NADP + Phytyl diphosphate | cytosol | - | cthd:CDO33_10115 | -
Alpha-Amylase, Amy3, Putative / 1,4-Alpha-D-Glucan Glucanohydrolase, Putative | Starch <-> Dextrin | cytosol | 3.2.1.1 | kin:AB182_09030 or kin:AB182_26340 | -
4-amino-4-deoxy-alpha-L-arabinopyranosyl ditrans,octacis-undecaprenyl phosphate:KDO2-lipid A 4-amino-4-deoxy-alpha-L-arabinopyranosyltransferase | kdo2-lipid a + Undecaprenyl phosphate alpha-L-Ara4N <-> alpha-Kdo-(2->4)-alpha-Kdo-(2->6)-[4-P-L-Ara4N]-lipid A + (2Z,6Z,10Z,14Z,18Z,22Z,26Z,30Z,34E,38E)-3,7,11,15,19,23,27,31,35,39,43-undecamethyltetratetraconta-2,6,10,14,18,22,26,30,34,38,42-undecaen-1-yl phosphate | cytosol | 2.4.2.43 | kin:AB182_18770 | -
Undecaprenyl Phosphate-Alpha-L-Ara4N Transferase | Lipid IV(A) + Undecaprenyl phosphate alpha-L-Ara4N <-> Lipid IIA + (2Z,6Z,10Z,14Z,18Z,22Z,26Z,30Z,34E,38E)-3,7,11,15,19,23,27,31,35,39,43-undecamethyltetratetraconta-2,6,10,14,18,22,26,30,34,38,42-undecaen-1-yl phosphate | cytosol | 2.4.2.43 | kin:AB182_18770 | -
Undecaprenyl Phosphate-Alpha-L-Ara4N Transferase | kdo2-lipid iva + Undecaprenyl phosphate alpha-L-Ara4N <-> 4'-alpha-L-Ara4N-alpha-KDO-(2->4)-alpha-KDO-(2->6)-lipid IVA + (2Z,6Z,10Z,14Z,18Z,22Z,26Z,30Z,34E,38E)-3,7,11,15,19,23,27,31,35,39,43-undecamethyltetratetraconta-2,6,10,14,18,22,26,30,34,38,42-undecaen-1-yl phosphate | cytosol | 2.4.2.43 | kin:AB182_18770 | -
UDP-glucose:ditrans,octacis-undecaprenyl-phosphate glucose phosphotransferase | (2Z,6Z,10Z,14Z,18Z,22Z,26Z,30Z,34E,38E)-3,7,11,15,19,23,27,31,35,39,43-undecamethyltetratetraconta-2,6,10,14,18,22,26,30,34,38,42-undecaen-1-yl phosphate + UDP-glucose <-> alpha-D-Glucopyranosyl-diphospho-ditrans,octacis-undecaprenol + UMP | cytosol | 2.7.8.31 | psuw:WQ53_08570 | -
R05617_c | 14 Farnesylfarnesylgeraniol + 37 1-4-Dihydroxy-2-naphthoate <-> 47 2dmmq7 + 27 CO2 + 14 PPi + 135 H+ | cytosol | - | mety:MRY16398_55240 | -
ATP:adenylylsulfate 3'-phosphotransferase | Adenylylselenate + ATP <-> 3'-Phosphoadenylylselenate + ADP + H+ | cytosol | 2.7.1.25 | sno:Snov_3279 or taz:TREAZ_1731 or alus:STSP2_00020 or kin:AB182_04595 or rop:ROP_09870 or rpe:RPE_1761 | -
Cyanoglycoside glucohydrolase | Cyanoglycoside + H2O <-> Cyanohydrin + D-Glucose | cytosol | 3.2.1.21 | mfol:DXT68_14260 or now:GBF35_11770 or noa:BKM31_32915 or kin:AB182_07610 or lxy:O159_27230 | -
B-Galactosidase | Galactose + D-Glucose -> LACT + H2O | cytosol | 3.2.1.108, 3.2.1.23 | fgg:FSB75_17425 or lrs:PX52LOC_03356 or kin:AB182_19645 or kpnk:BN49_2708 or mety:MRY16398_p12230 or vbh:CMV30_05015 or pmw:B2K_29645 | -
Udp-N-Acetyl-D-Galactosamine:D-Glucuronyl-N-Acetyl-1,3-Beta-D-Galactosaminylproteoglycan Beta-1,4-N-Acetylgalactosaminyltransferase | D-Glucuronyl-N-acetyl-1,3-beta-D-galactosaminylproteoglycan + UDP-N-acetyl-D-galactosamine <-> N-Acetyl-beta-D-galactosaminyl-1,4-beta-D-glucuronyl-N-acetyl-1,3- beta-D-galactosaminylproteoglycan + UDP | cytosol | 2.4.1.175 | fbl:Fbal_0446 or this:HZT40_01845 | -
NADH:(quinone-acceptor) oxidoreductase | Vitamin K + NADH + H+ <-> Reduced Vitamin K + NAD | cytosol | 1.6.5.2 | ncn:BZZ01_16035 or kin:AB182_14490 or dgi:Desgi_2643 or dat:HRM2_16600 or esj:SJ05684_b55300 or rsp:RSP_3025 or zpl:ZBT109_2708 or kin:AB182_22195 or kin:AB182_22665 or kin:AB182_29475 | -
Fructokinase | ATP + D-Fructose <-> ADP + H+ + D-fructose-6-phosphate | cytosol | 2.7.1.1, 2.7.1.4 | kin:AB182_29440 or kin:AB182_25835 or kin:AB182_14650 or kin:AB182_13650 or kin:AB182_20010 | -
dTDPglucose 4-epimerase | dTDPglucose <-> dTDP-galactose | cytosol | 5.1.3.2 | kin:AB182_07940 or kin:AB182_17460 or pth:PTH_1101 or brq:CIT40_21990 or mgk:FSB76_29105 | -
menaquinol:O2 oxidoreductase (H+-transporting) | O2 + 2 Menaquinol <-> 2 H2O + 2 mql7 | cytosol | 1.10.3.12 | pvo:PVOR_12300 or anm:GFC28_2744 or bfm:BP422_01230 or kyr:CVV65_10440 | -
UDP-N-acetyl-D-glucosamine:protein-O-beta-N-acetyl-D-glucosaminyl transferase | [Protein]-L-serine + UDP-N-acetylglucosamine <-> [Protein]-3-O-(N-acetyl-D-glucosaminyl)-L-serine + UDP | cytosol | 2.4.1.255 | bgm:CAL15_08045 or tvi:Thivi_0880 or puf:UFO1_2904 or palc:A0T30_11260 or app:CAP2UW1_1847 or jlv:G3257_13395 | -
Malate Oxidase | O2 + L-Malate -> H2O2 + Oxaloacetate | cytosol | 1.1.3.3 | kin:AB182_07185 | -
Nicotinate Nucleotide Pyrophosphate Phosphoribosyltransferase Carboxylating | H+ + 5 PRPP + 3 Quinolinate -> 13 CO + 6 PPi + 3 Nicotinate ribonucleotide | cytosol | - | kin:AB182_21175 | -
CTP:tRNA cytidylyltransferase | CTP + tRNA with a 3' cytidine <-> tRNA with a 3' CC + PPi + H+ | cytosol | 2.7.7.72 | kin:AB182_29130 or rte:GSU10_07420 or bba:Bd1820 | -
ATP:tRNA adenylyltransferase | tRNA with a 3' CC + ATP <-> tRNA with a 3' CCA end + PPi + H+ | cytosol | 2.7.7.72 | kin:AB182_29130 or rte:GSU10_07420 or bba:Bd1820 | -
R08125 | Fructoselysine 6-phosphate + H2O <-> D-Lysine + beta-D-Glucose 6-phosphate | cytosol | 3.5.-.- | kin:AB182_27505 | -
6-Phospho-Beta-D-Glucosyl-(1->4)-D-Glucose 6-Phosphoglucohydrolase | cellobiose 6-phoshate + H2O <-> beta-D-Glucose + beta-D-Glucose 6-phosphate | cytosol | 3.2.1.86 | sof:NCTC11214_02786 or kin:AB182_07575 or kin:AB182_06745 or kin:AB182_04245 or kin:AB182_04830 or kin:AB182_03810 or kin:AB182_17235 or kin:AB182_17240 or kin:AB182_25485 or kin:AB182_10175 or kin:AB182_17110 | -
precorrin-6Y C5,15-methyltransferase (decarboxylating) | Cobalt-precorrin 6B + 2 S-Adenosyl-L-methionine <-> Cobalt-precorrin 8 + CO2 + 2 S-Adenosyl-homocysteine + H+ | cytosol | 2.1.1.132 | kin:AB182_08190 or kin:AB182_08185 | -
S-adenosyl-L-methionine:tRNA 5-methylaminomethyl-2-thiouridinemethyltransferase | tRNA containing 5-aminomethyl-2-thiouridine + S-Adenosyl-L-methionine <-> tRNA containing 5-methylaminomethyl-2-thiouridylate + S-Adenosyl-homocysteine + H+ | cytosol | 2.1.1.61 | kin:AB182_06730 | -
(FeFe)-hydrogenase | 2 H+ + 2 Reducedferredoxin <-> 2 Oxidizedferredoxin + H2 | cytosol | 1.12.7.2, 1.12.99.- | emi:Emin_1130 or rrf:F11_01620 or thg:TCELL_1277 | -
Hydrogen-sulfide:ferredoxin oxidoreductase | 7 H+ + Selenite + 6 Reducedferredoxin <-> 3 H2O + Selenide + 6 Oxidizedferredoxin | cytosol | 1.8.7.1 | ppn:Palpr_1617 | -
1,2-Dihydroxy-1,2-dihydrophenylacetyl-CoA Hydratase/Isomerase/Ketothiolase complex | 1,2-Dihydroxy-1,2-dihydrophenylacetyl-CoA + 2 H2O + CoA <-> Acetyl-CoA + H+ + (3S)-3-Hydroxyadipyl-CoA + H2 | cytosol | - | - | -
Acetyl-Coa Carboxylase (Biotin-Dependent) | Carboxybiotin-carboxyl-carrier protein + Acetyl-CoA <-> Holo-[carboxylase] + Malonyl-CoA | cytosol | 6.4.1.2 | mety:MRY16398_46140 or kin:AB182_06775 or mint:C7M51_02128 | -
B-Ketoacyl Synthetase (Octadecanoate) | 16 NADPH + Acetyl-CoA + 23 H+ + 8 Malonyl-CoA -> 7 H2O + 16 NADP + 9 CoA + 8 CO2 + ocdca | cytosol | - | - | -
Lysophospholipase L2 (2-acylglycerophosphotidate, n-C18:0) | 2-octadecanoyl-sn-glycerol 3-phosphate + H2O <-> ocdca + 2 H+ + Glycerol-3-phosphate | cytosol | 3.1.1.5 | - | -
myristoyl-glycerol-3-phosphate O-acyltransferase | Glycerol-3-phosphate + Myristoyl-CoA <-> 1-tetradecanoyl-sn-glycerol 3-phosphate + CoA | cytosol | 2.3.1.15 | - | -
myristoyl-1-acylglycerol-3-phosphate O-acyltransferase | H+ + Myristoyl-CoA + 1-tetradecanoyl-sn-glycerol 3-phosphate <-> CoA + 1,2-ditetradecanoyl-sn-glycerol 3-phosphate | cytosol | 2.3.1.51 | - | -
CDP-diacylglycerol synthetase (n-C14:0) | 1,2-ditetradecanoyl-sn-glycerol 3-phosphate + CTP <-> CDP-1,2-ditetradecanoylglycerol + PPi + H+ | cytosol | 2.7.7.41 | - | -
Phosphatidylglycerol synthase (n-C14:0) | Glycerol-3-phosphate + CDP-1,2-ditetradecanoylglycerol <-> CMP + Phosphatidylglycerophosphate ditetradecanoyl | cytosol | 2.7.8.5 | - | -
Lipid composition | 0.005 Phosphatidylglycerophosphate ditetradecanoyl + 0.005 Phosphatidylglycerophosphate dihexadecanoyl + 0.005 Diglucosyl-1,2 dimyristoylglycerol + 0.005 Monoglucosyl-1,2 dimyristoylglycerol + 0.005 Phosphatidylglycerol dioctadecanoyl + 0.005 Diglucosyl-1,2 dipalmitoylglycerol + 0.005 Monoglucosyl-1,2 dipalmitoylglycerol -> Lipid | cytosol | - | - | -
diacylglycerol kinase (n-C14:0) | ATP + 1,2-Diacyl-sn-glycerol ditetradecanoyl <-> ADP + 1,2-ditetradecanoyl-sn-glycerol 3-phosphate | cytosol | 2.7.1.107 | - | -
Phosphatidylglycerol synthase (n-C16:0) | CDP-1,2-dihexadecanoylglycerol + Glycerol-3-phosphate <-> CMP + Phosphatidylglycerophosphate dihexadecanoyl | cytosol | 2.7.8.5 | - | -
Glycerol-3-Phosphate: Acyl-Coa Acyltransferase (16:0) | H+ + Glycerol-3-phosphate + Palmitoyl-CoA <-> 1-hexadecanoyl-sn-glycerol 3-phosphate + CoA | cytosol | 2.3.1.15 | - | -
palmitoyl-1-acylglycerol-3-phosphate O-acyltransferase | Palmitoyl-CoA + 1-hexadecanoyl-sn-glycerol 3-phosphate <-> CoA + 1,2-dihexadecanoyl-sn-glycerol 3-phosphate | cytosol | 2.3.1.51 | - | -
diacylglycerol kinase (n-C16:0) | 1,2-Diacyl-sn-glycerol dihexadecanoyl + ATP <-> 1,2-dihexadecanoyl-sn-glycerol 3-phosphate + ADP | cytosol | 2.7.1.107 | - | -
CDP-diacylglycerol synthetase (n-C16:0) | CTP + 1,2-dihexadecanoyl-sn-glycerol 3-phosphate <-> PPi + H+ + CDP-1,2-dihexadecanoylglycerol | cytosol | 2.7.7.41 | - | -
Phospholipase A1 (phosphatidate, n-C18:0) (periplasm) | H2O + 1,2-dioctadecanoyl-sn-glycerol 3-phosphate <-> H+ + ocdca + 2-octadecanoyl-sn-glycerol 3-phosphate | cytosol | 3.1.1.32 | - | -
fatty acid synthase (n-C10:0) | 2 NADPH + 3 H+ + Malonyl-CoA + octanoate -> H2O + 2 NADP + CoA + CO2 + Decanoate | cytosol | - | - | -
Aldehyde Dehydrogenase [Nad(P)+] | (S)-(-)-Citronellal + H2O + NAD <-> Decanoate + NADH | cytosol | 1.2.1.5 | - | -
biotin carboxylase | ATP + H2CO3 + Holo-[carboxylase] <-> ADP + Phosphate + H+ + Carboxybiotin-carboxyl-carrier protein | cytosol | 6.3.4.14 | mety:MRY16398_05190 | -
acetyl-CoA:phosphinothricin N-acetyltransferase | L-2-Amino-4-(hydroxymethylphosphinyl)butanoate + Acetyl-CoA <-> N-Acetylphinothricin + CoA + H+ | cytosol | 2.3.1.183 | strc:AA958_19955 or sxi:SXIM_43020 or ag:CAA35093 | -
Cofactor Pool | 0.005 Mn2+ + 0.005 Na+ + 0.005 Ca2+ + 0.005 K+ + 0.005 BIOT + 0.005 PAN + 0.005 Pyridoxol + 0.005 Folate + 0.005 Nicotinamide + 0.005 ABEE + 0.005 Riboflavin + 0.005 Thiamin + 0.005 Co2+ + 0.005 Mg + 0.005 Fe2+ + 0.005 Cl- + 0.005 Acetyl-CoA + 0.0005 CoA + 0.0005 FAD + 0.005 NAD + 0.005 NADH + 0.005 NADP + 0.005 NADPH + 0.005 ATP + 0.005 ADP + 0.5 Phosphate + 0.005 PPi + 0.005 GTP + 0.005 GDP -> Cofactor Pool | cytosol | - | - | -
rxn41598_c | 12 Reduced-ferredoxins + 40 H2O + 40 ATP + N2 <-> 12 Oxidized-ferredoxins + 40 ADP + 40 Phosphate + 2 NH3 + 26 H+ + 3 H2 | cytosol | 1.18.6.2 | - | -
Phenylacetyl-CoA oxygenase/reductase | O2 + Phenylacetyl-CoA + H2 <-> 1,2-Dihydroxy-1,2-dihydrophenylacetyl-CoA | cytosol | - | - | -
tRNA-guanine:queuine tRNA-ribosyltransferase | Base Q + tRNA guanine <-> tRNA queuine + Guanine | cytosol | 2.4.2.29 | psf:PSE_3210 or kin:AB182_19940 | -
[enzyme]-S-sulfanylcysteine:tRNA-uridine sulfurtransferase(ATP-hydrolysing) | tRNA uridine + C15812 + ATP <-> tRNA containing s2U + C15811 + PPi + AMP | cytosol | 2.8.1.4 | rub:GBA63_09860 or rxy:Rxyl_1354 or mety:MRY16398_21720 | -
Acyl-CoA:methylmalonyl-CoA C-acyltransferase (decarboxylating, oxoacyl- and enoyl-reducing) | L-methylmalonyl-CoA + Acyl-CoA + NADPH + 4 H+ <-> Multi-methyl-branched acyl-CoA + H2O + NADP + CoA + CO2 | cytosol | 2.3.1.111 | fal:FRAAL1289 | -
Acylphosphatase | 1,3-Bisphospho-D-glycerate + H2O -> Phosphate + H+ + 3-Phosphoglycerate | cytosol | 3.6.1.7 | pecq:AD017_30410 or kin:AB182_16145 | -
3'(2'),5'-BISPHOSPHATE-NUCLEOTIDASE-RXN | H2O + Adenosine 3-5-bisphosphate -> Phosphate + AMP | cytosol | 3.1.3.7 | kst:KSMBR1_2007 or dal:Dalk_2742 or kin:AB182_22650 or kin:AB182_13170 | -
tRNA containing 5-carboxymethylaminomethyl-2-thiouridine:oxygenoxidoreductase | tRNA containing cnm5s2U + H2O + O2 <-> Glyoxalate + tRNA containing 5-aminomethyl-2-thiouridine + H2O2 | cytosol | 1.5.3.- | kin:AB182_06730 | -
4-Carboxy-4-hydroxy-2-oxoadipate hydro-lyase | 4-Carboxy-4-hydroxy-2-oxoadipate <-> 4-Carboxy-2-oxo-3-hexenedioate + H2O | cytosol | 4.2.1.80 | kin:AB182_20235 | -
R05659 | 2-Inosose -> D-2,3-Diketo 4-deoxy-epi-inositol + H2O | cytosol | - | bvm:B9C48_18770 | -
Methanol Hydrogen Peroxide Oxidoreductase | H2O2 + Methanol -> 2 H2O + Formaldehyde | cytosol | 1.11.1.21, 1.11.1.6, 1.11.1.7 | kin:AB182_14830 or kin:AB182_10185 | -
Monocarboxylic acid amide amidohydrolase | Monocarboxylic acid amide + H2O <-> NH3 + Carboxylic acid | cytosol | 3.5.1.4 | lagg:B0E33_10030 or vei:Veis_0353 or fri:FraEuI1c_4979 or kin:AB182_11910 | -
GDP-mannose:D-Glc-beta-(1->4)-Glc-alpha-1-diphospho-ditrans,octacis-undecaprenol 3-alpha-mannosyltransferase | D-Glc-beta-(1->4)-Glc-alpha-1-diphospho-ditrans,octacis-undecaprenol + GDP-mannose <-> D-Man-alpha-(1->3)-D-Glc-beta-(1->4)-D-Glc-alpha-1-diphospho-ditrans,octacis-undecaprenol + GDP | cytosol | 2.4.1.252 | sjp:SJA_C2-01960 | -
4-(phosphonooxy)threonine:NAD oxidoreductase | NAD + 4-(Phosphonooxy)-threonine -> NADH + CO2 + 3-Amino-2-oxopropyl phosphate | cytosol | 1.1.1.262 | bfz:BAU07_08960 or kin:AB182_21465 or rhk:Kim5_PC00514 or rhj:HZY79_12550 | -
2-dehydro-L-idonate:NADP+ 5-oxidoreductase | 2-Dehydro-D-galactonate + NADP <-> 2,5-diketo-D-gluconate + NADPH + H+ | cytosol | 1.1.1.274 | halr:EFA46_003105 or kin:AB182_29305 or kin:AB182_14345 | -
N-acyl-L-homoserine-lactone lactonohydrolase | N-Acyl-L-homoserine lactone + H2O <-> N-Acyl-L-homoserine + H+ | cytosol | 3.1.1.81 | psul:AU252_01315 or pdx:Psed_2242 | -
Protein N6 Octanoyl Lysine Sulfur Sulfurtransferase | 2 S + S-Adenosyl-L-methionine + Protein N6-(octanoyl)lysine <-> Protein N6-(lipoyl)lysine + L-Methionine + H+ + 5'-Deoxyadenosine | cytosol | - | kin:AB182_17955 | -
Udp Glucose Nad 6 Oxidoreductase | H2O + NAD + UDP-glucose -> NADH + 4 H+ + UDPglucuronate | cytosol | - | kin:AB182_07960 | -
Alpha-D-Glucuronate:N-Acetyl-Beta-D-Galactosaminyl-(1->4)-Beta-D-Glucuronosyl-Proteoglycan 3-Beta-Glucuronosyltransferase | N-Acetyl-beta-D-galactosaminyl-(1->4)-beta-D- glucuronosylproteoglycan + UDPglucuronate <-> beta-D-Glucuronosyl-(1->3)-N-acetyl-beta-D-galactosaminyl-(1->4)- beta-D-glucuronosylproteoglycan + UDP | cytosol | 2.4.1.226 | fbl:Fbal_0446 or this:HZT40_01845 | -
(5-L-Glutamyl)-Peptide:Se-Methylselenocysteine 5-Glutamyltransferase | (5-L-Glutamyl)-peptide + Se-Methylselenocysteine <-> 5-L-Glutamyl-Se-methylselenocysteine + Peptide | cytosol | 2.3.2.2 | bxe:Bxe_B1050 or kin:AB182_27195 | -
gamma-glutamyltranspeptidase family protein | Leukotriene C4 + H2O <-> LTD4 + 2-Aminoglutaric acid | cytosol | 2.3.2.2 | bxe:Bxe_B1050 or kin:AB182_27195 | -
Gamma Glutamyl Beta Aminopropiononitrile Amidohydrolase | 2-Aminoglutaric acid + H+ + L-3-Cyanoalanine -> gamma-Glutamyl-3-aminopropiononitrile + H2O + CO2 | cytosol | - | bxe:Bxe_B1050 or kin:AB182_27195 | -
rxn03431 | NA 1986 + Pyrroloquinoline-quinone -> PQQH2 + 2-Propyn-1-al | cytosol | 1.1.2.8 | msq:BKP64_09340 | -
2-Propyn-1-al:NAD+ oxidoreductase | 2-Propyn-1-al + H2O + NAD <-> Propynoate + NADH + 2 H+ | cytosol | 1.2.1.3 | kin:AB182_11770 or sld:T261_0279 | -
Histidinol dehydrogenase | H2O + 2 NAD + L-Histidinol <-> 2 NADH + 3 H+ + L-Histidine | cytosol | 1.1.1.23 | kin:AB182_08000 or bcv:Bcav_2396 | -
UDP-alpha-D-glucose:glycogenin alpha-D-glucosyltransferase | Glycogenin + UDP-glucose <-> alpha-D-Glucosylglycogenin + UDP | cytosol | 2.4.1.186 | dwd:DSCW_11710 | -
ATP:N-acetyl-D-glucosamine 1-phosphotransferase | ATP + N-Acetyl-beta-D-glucosamine <-> 2-acetamido-2-deoxy-1-O-phosphonato-alpha-D-glucopyranose + ADP + H+ | cytosol | 2.7.1.162 | same:SAMCFNEI73_Ch0038 or mbas:ALGA_0544 | -
Atp:L-Selenomethione S-Adenosyltransferase | H2O + ATP + Selenomethionine <-> Se-Adenosylselenomethionine + Phosphate + PPi + H+ | cytosol | 2.5.1.6 | kin:AB182_03685 | -
Glucose 6-Phosphate Dehydrogenase (G6P-A) | NADP + 6-O-phosphonato-alpha-D-glucopyranose <-> NADPH + H+ + 6-phospho-D-glucono-1-5-lactone | cytosol | 1.1.1.49 | kin:AB182_15610 | -
1.3.1.10-RXN | Acyl-[acyl-carrier protein] + NADP <-> trans-2,3-Dehydroacyl-[acyl-carrier protein] + NADPH + H+ | cytosol | 1.3.1.10, 1.3.1.104, 1.3.1.39 | mety:MRY16398_30370 | -
(R,R)-Tartrate Carboxy-Lyase (D-Glycerate-Forming) | H+ + Tartrate -> CO2 + Glycerate | cytosol | 4.1.1.73 | pao:Pat9b_4594 | -
Acetaldehyde oxime hydro-lyase | Aldoxime <-> R-CN + H2O | cytosol | 4.99.1.5 | noh:G5V57_16060 | -
glutathione-disulfide reductase | NADH + H+ + Oxidized glutathione <-> NAD + 2 GSH | cytosol | 1.8.1.7 | kin:AB182_26800 | -
DNA replication | dATP + 0.5 dCTP + TTP + 0.5 dGTP + 4 ATP + H2O -> DNA replication + 4 ADP + 4 Phosphate + PPi | cytosol | - | - | -
RNA transcription | 0.5 CTP + 0.5 UTP + 2 ATP + 0.5 GTP + H2O -> RNA transcription + 2 ADP + 2 Phosphate + PPi | cytosol | - | - | -
alcohol dehydrogenase [NAD(P)+] | Fenchyl alcohol + NAD + H+ <-> NADH + (S)-(-)-Citronellal | cytosol | 1.1.1.71 | - | -
fatty-acid-CoA thioesterase (octanoate) | H2O + Octanoyl-CoA -> octanoate + CoA + H+ | cytosol | - | - | -
myristoyl-UDP-glucosyltransferase (monoglucosyl) | 1,2-Diacyl-sn-glycerol ditetradecanoyl + UDP-glucose <-> UDP + Monoglucosyl-1,2 dimyristoylglycerol | cytosol | - | - | -
myristoyl-UDP-glucosyltransferase (diglucosyl) | UDP-glucose + Monoglucosyl-1,2 dimyristoylglycerol <-> UDP + Diglucosyl-1,2 dimyristoylglycerol | cytosol | - | - | -
Peptidoglycan synthesis | Undecaprenyl-diphospho-N-acetylmuramoyl-(N-acetylglucosamine)-L-alanyl-gamma-D-glutamyl-L-lysyl-D-alanyl-D-alanine + Undecaprenyl-diphospho-N-acetylmuramoyl--N-acetylglucosamine-L-ala-D-glu-meso-2-6-diaminopimeloyl-D-ala-D-ala + 4 ATP + H2O -> generic peptidoglycan (mass) + Bactoprenyl diphosphate + 0.5 D-Alanine + 4 ADP + 4 Phosphate | cytosol | - | - | -
Gram positive cell wall biosynthesis | 0.05 Teichoic acid + 1.5 generic peptidoglycan (mass) -> Cell Wall polymer | cytosol | - | - | -
mevalonate kinase (utp) | UTP + Mevalonic acid <-> UDP + H+ + 5-phosphomevalonate | cytosol | - | - | -
palmitoyl-UDP-glucosyltransferase (monoglucosyl) | UDP-glucose + 1,2-Diacyl-sn-glycerol dihexadecanoyl <-> UDP + Monoglucosyl-1,2 dipalmitoylglycerol | cytosol | - | - | -
palmitoyl-UDP-glucosyltransferase (diglucosyl) | Monoglucosyl-1,2 dipalmitoylglycerol + UDP-glucose <-> Diglucosyl-1,2 dipalmitoylglycerol + UDP | cytosol | - | - | -
Teichoic acid biosynthesis | N-Acetyl-beta-D-mannosaminyl-1,4-N-acetyl-D- glucosaminyldiphosphoundecaprenol + CDPglycerol -> Teichoic acid + CMP | cytosol | - | - | -
Sodium Pump | H2O [extracellular] + ATP [cytosol] + 2 K+ [extracellular] + 3 Na+ [extracellular] <-> ADP [cytosol] + Phosphate [cytosol] + H+ [cytosol] + 2 K+ [cytosol] + 3 Na+ [cytosol] | several | 3.6.3.9, 7.2.2.l | - | -
Nitrite:(acceptor) oxidoreductase | Nitrite + 2 Cytochrome c3+ + H2O <-> 2 Cytochrome c2+ + Nitrate + 3 H+ | cytosol | 1.7.99.4 | kin:AB182_13360 or kin:AB182_13375 or kin:AB182_13370 or sec:SCH_1578 or csz:CSSP291_07365 or kin:AB182_13405 | -
Cytochrome C Oxidase | O2 + 4 H+ + 4 Cytochrome c2+ <-> 2 H2O + 4 Cytochrome c3+ | cytosol | 1.7.2.1, 1.9.3.1 | hhy:Halhy_4875 | -
Reduced-Riboflavin:Nad+ Oxidoreductase | Riboflavin + NADH + 2 H+ <-> Reduced riboflavin + NAD | cytosol | 1.5.1.30, 1.5.1.41 | mety:MRY16398_53990 | -
reduced-riboflavin:NADP+ oxidoreductase | Reduced riboflavin + NADP <-> NADPH + 2 H+ + Riboflavin | cytosol | 1.5.1.30, 1.5.1.41 | mety:MRY16398_53990 | -
cardiolipin hydrolase (periplasm, n-C18:0) | cardiolipin tetraoctadecanoyl + H2O <-> 1,2-dioctadecanoyl-sn-glycerol 3-phosphate + Phosphatidylglycerol dioctadecanoyl | cytosol | - | - | -
cardiolipin synthase (periplasmic, n-C18:0) | 2 Phosphatidylglycerol dioctadecanoyl <-> Glycerol + cardiolipin tetraoctadecanoyl | cytosol | - | - | -

Genes: srq:SR187_6300, cpo:COPRO5265_1143, non:NOS3756_29020, kin:AB182_06260, rsn:RSPO_m00622, pdz:HHA33_07230, bst:GYO_0252, rli:RLO149_c011420, kin:AB182_22905, seqo:SE1039_01490, jeh:EJN90_06415, cth:Cthe_0605, roc:HF520_02550, asm:MOUSESFB_0218, apv:Apar_0977, kin:AB182_21820, kin:AB182_04170, kin:AB182_21130, pgm:PGRAT_22890, ltr:EVS81_12855, hgi:ABY42_14755, kin:AB182_13085, kin:AB182_18895, hyf:DTO96_101282, kin:AB182_21120, gxl:H845_206, eoc:CE10_4853, kna:B0W47_00985, vqi:CCZ37_04540, vvu:VV2_0138, elh:ETEC_4447, sft:NCTC1_01884, kin:AB182_04150, cama:F384_07100, mad:HP15_p187g91, cir:C2U53_22115, eun:UMNK88_pEnt24, van:VAA_03252, sbz:A464_1722, kin:AB182_03485, kin:AB182_03475, kin:AB182_03480, ebc:C2U52_30130, cfi:Celf_2555, bpe:BP0777, reh:H16_B1699, trb:HB776_05105, abal:ABLAC_14750, reh:H16_B0517, gym:GYMC10_3212, kin:AB182_24755, kin:AB182_13360, kin:AB182_13375, kin:AB182_13370, sec:SCH_1578, csz:CSSP291_07365, kin:AB182_13405, gee:GM3708_805, kin:AB182_09825, cpaf:C6V80_04745, ade:Adeh_1368, trb:HB776_11410, tli:Tlie_1854, dsf:UWK_00171, acp:A2cp1_2397, azz:DEW08_10725, rpod:E0E05_07375, dug:HH213_08985, mya:MORIYA_0057, dsh:Dshi_2820, wsu:WS0414, gph:GEMMAAP_03145, ccx:COCOR_04267, azd:CDA09_05690, pll:I858_014285, acp:A2cp1_2585, ade:Adeh_3473, ack:C380_00120, mzi:HWN40_09105, azt:TSH58p_06085, mpy:Mpsy_1340, pnp:IJ22_31720, nlc:EBAPG3_009105, mbu:Mbur_2108, dou:BMF77_00521, nja:NSJP_1435, afw:Anae109_2257, dalk:DSCA_18480, syj:D082_17190, rpa:RPA3132, jal:BZG29_10275, syz:MYO_12290, kst:KSMBR1_1896, swo:Swol_0600, tvr:TVD_07170, tjr:TherJR_1765, ag:ACF20987, cthd:CDO33_10115, kin:AB182_09030, kin:AB182_26340, kin:AB182_04545, mety:MRY16398_10350, pmar:B0X71_11160, rpc:RPC_0660, pste:PSTEL_14020, kin:AB182_18770, mety:MRY16398_55240, sno:Snov_3279, taz:TREAZ_1731, alus:STSP2_00020, kin:AB182_04595, rop:ROP_09870, rpe:RPE_1761, mfol:DXT68_14260, now:GBF35_11770, noa:BKM31_32915, kin:AB182_07610, lxy:O159_27230, fbl:Fbal_0446, this:HZT40_01845, ncn:BZZ01_16035, kin:AB182_14490, dgi:Desgi_2643, dat:HRM2_16600, esj:SJ05684_b55300, rsp:RSP_3025, zpl:ZBT109_2708, kin:AB182_22195, kin:AB182_22665, kin:AB182_29475, kin:AB182_29440, kin:AB182_25835, kin:AB182_14650, kin:AB182_13650, kin:AB182_20010, fgg:FSB75_17425, lrs:PX52LOC_03356, kin:AB182_19645, kpnk:BN49_2708, mety:MRY16398_p12230, vbh:CMV30_05015, pmw:B2K_29645, kin:AB182_07940, kin:AB182_17460, pth:PTH_1101, brq:CIT40_21990, mgk:FSB76_29105, mety:MRY16398_46140, kin:AB182_06775, mint:C7M51_02128, pvo:PVOR_12300, anm:GFC28_2744, bfm:BP422_01230, kyr:CVV65_10440, sta:STHERM_c19760, bgm:CAL15_08045, tvi:Thivi_0880, puf:UFO1_2904, palc:A0T30_11260, app:CAP2UW1_1847, jlv:G3257_13395, kin:AB182_07185, kin:AB182_21175, kin:AB182_29130, rte:GSU10_07420, bba:Bd1820, kin:AB182_24345, kin:AB182_21315, kin:AB182_25435, rub:GBA63_11955, kin:AB182_21320, kin:AB182_25430, kin:AB182_13960, mety:MRY16398_54740, kin:AB182_27505, kin:AB182_08190, kin:AB182_08185, emi:Emin_1130, rrf:F11_01620, thg:TCELL_1277, psf:PSE_3210, kin:AB182_19940, rub:GBA63_09860, rxy:Rxyl_1354, mety:MRY16398_21720, fal:FRAAL1289, psuw:WQ53_08570, pecq:AD017_30410, kin:AB182_16145, kst:KSMBR1_2007, dal:Dalk_2742, kin:AB182_22650, kin:AB182_13170, kin:AB182_06730, kin:AB182_03470, pfla:Pflav_073950, mgy:MGMSRv2__0393, kin:AB182_06330, kin:AB182_19715, kin:AB182_04165, kin:AB182_20235, bvm:B9C48_18770, kin:AB182_14830, kin:AB182_10185, kin:AB182_11770, sld:T261_0279, lagg:B0E33_10030, vei:Veis_0353, fri:FraEuI1c_4979, kin:AB182_11910, sof:NCTC11214_02786, kin:AB182_07575, kin:AB182_06745, kin:AB182_04245, kin:AB182_04830, kin:AB182_03810, kin:AB182_17235, kin:AB182_17240, kin:AB182_25485, kin:AB182_10175, kin:AB182_17110, sjp:SJA_C2-01960, bfz:BAU07_08960, kin:AB182_21465, rhk:Kim5_PC00514, rhj:HZY79_12550, halr:EFA46_003105, kin:AB182_29305, kin:AB182_14345, strc:AA958_19955, sxi:SXIM_43020, ag:CAA35093, hhy:Halhy_4875, mety:MRY16398_53990, psul:AU252_01315, pdx:Psed_2242, ppn:Palpr_1617, kin:AB182_17955, kin:AB182_07960, mety:MRY16398_47040, bxe:Bxe_B1050, kin:AB182_27195, msq:BKP64_09340, kin:AB182_08000, bcv:Bcav_2396, dwd:DSCW_11710, same:SAMCFNEI73_Ch0038, mbas:ALGA_0544, mety:MRY16398_05190, kin:AB182_03685, kin:AB182_15610, mety:MRY16398_30370, kin:AB182_27605, pao:Pat9b_4594, noh:G5V57_16060, kin:AB182_24510, kin:AB182_26800